Purine metabolism (De novo) in an organism or community that the file does not name
Subsystem of SRR9219868.asm1 (Gibbons-Lab/2021_microbiome_course_data), a genome-scale metabolic model of an organism or community that the file does not name. It holds 3 reactions and 4 genes.
The model file names no subsystems; reactions are grouped by the subsystem or pathway that their identifiers have in BiGG, VMH, KEGG or MetaCyc, so a group may be only a fragment of its pathway.

1. Phosphoribosylamine---glycine ligase, EC 6.3.4.13
   ATP + Glycine + 5-Phospho-beta-D-ribosylamine <-> ADP + N1-(5-Phospho-D-ribosyl)glycinamide + H+ + Phosphate  (cytosol)
   Genes: k141_133_27

2. Phosphoribosylformylglycinamidine cyclo-ligase, EC 6.3.3.1
   ATP + 2-(Formamido)-N1-(5-phospho-D-ribosyl)acetamidine -> ADP + 5-amino-1-(5-phospho-D-ribosyl)imidazole + Phosphate + H+  (cytosol)
   Genes: k141_138_42

3. Phosphoribosylaminoimidazole carboxylase  ATP dependent
   5-amino-1-(5-phospho-D-ribosyl)imidazole + ATP + CO2 + H2O -> 5-amino-1-(5-phospho-D-ribosyl)imidazole-4-carboxylate + ADP + 2 H+ + Phosphate  (cytosol)
   Genes: k141_95_10 and k141_95_11